Lysine degradation in Bordetella trematum
Subsystem of KBase model GCF_900078695.1, a genome-scale metabolic model of Bordetella trematum. It holds 3 reactions and 14 genes.
The model file names no subsystems; reactions are grouped by the subsystem or pathway that their identifiers have in BiGG, VMH, KEGG or MetaCyc, so a group may be only a fragment of its pathway.

1. L-lysine carboxy-lyase (cadaverine-forming), EC 4.1.1.18
   L-Lysine + H+ → CO2 + Cadaverine  (cytosol)
   Genes: A6744_RS03295 and A6744_RS08770 and A6744_RS14430

2. 6-Amino-2-oxohexanoate cyclation
   2-Oxo-6-aminocaproate → H2O + H+ + delta1-Piperideine-2-carboxylate  (cytosol)

3. Butanoyl-CoA:(acceptor) 2,3-oxidoreductase, EC 1.3.1.44, 1.3.8.1
   NADH + H+ + Crotonyl-CoA → NAD + Butyryl-CoA  (cytosol)
   Genes: A6744_RS19525 or (A6744_RS04465 and A6744_RS20530 and A6744_RS16365 and A6744_RS03665 and A6744_RS05395 and A6744_RS05660 and A6744_RS16370 and A6744_RS02290 and A6744_RS07985 and A6744_RS06465)

Genes: A6744_RS03295, A6744_RS08770, A6744_RS14430, A6744_RS19525, A6744_RS04465, A6744_RS20530, A6744_RS16365, A6744_RS03665, A6744_RS05395, A6744_RS05660, A6744_RS16370, A6744_RS02290, A6744_RS07985, A6744_RS06465